Thiamine metabolism in Helicobacter pylori HLJHP253
Subsystem of AGORA2 Helicobacter pylori HLJHP253, a genome-scale metabolic model of Helicobacter pylori HLJHP253, version 2.01. It holds 7 reactions and 10 genes.
Reactions are grouped by the subsystem they have in other AGORA2 strains.

- 4-Methyl-5-(2-hydroxyethyl)-thiazole + ATP => 4-Methyl-5-(2-phosphoethyl)-thiazole + ADP + H+ in the cytoplasm. hydroxyethylthiazole kinase (EC 2.7.1.50), encoded by B444_RS0101465 or WP_017283623.1.
- 2-Methyl-4-amino-5-hydroxymethylpyrimidine diphosphate + 4-Methyl-5-(2-phosphoethyl)-thiazole + H+ => Diphosphate + Thiamin monophosphate in the cytoplasm. thiamine-phosphate diphosphorylase (EC 2.5.1.3), encoded by B444_RS0101475.
- 2-Methyl-4-amino-5-hydroxymethylpyrimidine diphosphate + 4-Methyl-5-[2-(phosphonooxy)ethyl]-1,3-thiazole-2-carboxylate + 2 H+ <=> CO2 + Diphosphate + Thiamin monophosphate in the cytoplasm. Thiamine-phosphate diphosphorylase, encoded by 1214223.3.132_5.peg.
- 4-Amino-5-hydroxymethyl-2-methylpyrimidine + ATP => 4-Amino-2-methyl-5-phosphomethylpyrimidine + ADP + H+ in the cytoplasm. hydroxymethylpyrimidine kinase (ATP) (EC 2.7.1.49), encoded by B444_RS0101470.
- 4-Amino-2-methyl-5-phosphomethylpyrimidine + ATP => 2-Methyl-4-amino-5-hydroxymethylpyrimidine diphosphate + ADP in the cytoplasm. phosphomethylpyrimidine kinase (EC 2.7.4.7), encoded by 1214223.3.131_18.peg.
- ATP + L-cysteine + 1-deoxy-D-xylulose 5-phosphate + L-tyrosine => 4-Hydroxy-benzyl alcohol + 4-Methyl-5-(2-phosphoethyl)-thiazole + L-alanine + AMP + CO2 + H2O + H+ + Diphosphate in the cytoplasm. thiazole phosphate synthesis, encoded by (WP_001147607.1 or B444_RS0107995 or B444_RS0104550) and unknown genes.
- ATP + Thiamin => AMP + H+ + Thiamine diphosphate in the cytoplasm. Thiamin Pyrophosphokinase (Ec 2.7.6.2), encoded by B444_RS0100240.

Genes: B444_RS0101465, WP_017283623.1, B444_RS0101470, 1214223.3.131_18.peg, WP_001147607.1, B444_RS0107995, B444_RS0104550, B444_RS0100240, B444_RS0101475, 1214223.3.132_5.peg